A KEGG organism pathway
Organism: Micropterus salmoides (largemouth bass) (Eukaryotes > Animals > Fishes > other Teleostei)
Genes are placed on KEGG's reference pathway by orthology. The organism may not use every step.

## Reaction sequence 1
1. UDP-N-acetyl-alpha-D-glucosamine => N-Acetyl-D-mannosamine. UDP-N-acetyl-alpha-D-glucosamine + H2O <=> N-Acetyl-D-mannosamine + UDP (R00414, EC 3.2.1.183). Catalysed by bifunctional UDP-N-acetylglucosamine 2-epimerase / N-acetylmannosamine kinase: gne (119899371).
2. N-Acetyl-D-mannosamine => N-Acetyl-D-mannosamine 6-phosphate. ATP + N-Acetyl-D-mannosamine <=> ADP + N-Acetyl-D-mannosamine 6-phosphate (R02705, EC 2.7.1.60). Catalysed by bifunctional UDP-N-acetylglucosamine 2-epimerase / N-acetylmannosamine kinase: gne.
3. N-Acetyl-D-mannosamine 6-phosphate => N-Acetylneuraminate 9-phosphate. N-Acetylneuraminate 9-phosphate + Orthophosphate <=> N-Acetyl-D-mannosamine 6-phosphate + Phosphoenolpyruvate + H2O (R04435, EC 2.5.1.56, 2.5.1.57). Catalysed by sialic acid synthase: 119884880, 119899378, 119899379.
4. N-Acetylneuraminate 9-phosphate => N-Acetylneuraminate. N-Acetylneuraminate 9-phosphate + H2O <=> N-Acetylneuraminate + Orthophosphate (R01805, EC 3.1.3.29). Catalysed by N-acylneuraminate-9-phosphatase: 119917265.
5. N-Acetylneuraminate <=> CMP-N-acetylneuraminate. CTP + N-Acetylneuraminate <=> Diphosphate + CMP-N-acetylneuraminate (R01117, EC 2.7.7.43). Catalysed by N-acylneuraminate/3-deoxy-D-glycero-D-galacto-nononate cytidylyltransferase: 119912402.
6. CMP-N-acetylneuraminate <=> CMP-N-glycoloylneuraminate. CMP-N-acetylneuraminate + 2 Ferrocytochrome b5 + Oxygen + 2 H+ <=> CMP-N-glycoloylneuraminate + 2 Ferricytochrome b5 + H2O (R01115, EC 1.14.18.2). Catalysed by CMP-N-acetylneuraminate monooxygenase: 119918133, 119918134, 119918437.

## Reaction sequence 2
1. D-Fructose 6-phosphate => D-Glucosamine 6-phosphate. L-Glutamine + D-Fructose 6-phosphate <=> L-Glutamate + D-Glucosamine 6-phosphate (R00768, EC 2.6.1.16). Catalysed by glutamine---fructose-6-phosphate transaminase (isomerizing): gfpt2 (119888582), 119891939, 119903270.
2. D-Glucosamine 6-phosphate => N-Acetyl-D-glucosamine 6-phosphate. Acetyl-CoA + D-Glucosamine 6-phosphate <=> CoA + N-Acetyl-D-glucosamine 6-phosphate (R02058, EC 2.3.1.4). Catalysed by glucosamine-phosphate N-acetyltransferase: gnpnat1 (119889876), 119890643.
3. N-Acetyl-D-glucosamine 6-phosphate <=> N-Acetyl-alpha-D-glucosamine 1-phosphate (R08193, EC 5.4.2.3). Catalysed by phosphoacetylglucosamine mutase: pgm3 (119908596).
4. N-Acetyl-alpha-D-glucosamine 1-phosphate => UDP-N-acetyl-alpha-D-glucosamine. UTP + N-Acetyl-alpha-D-glucosamine 1-phosphate <=> Diphosphate + UDP-N-acetyl-alpha-D-glucosamine (R00416, EC 2.7.7.23). Catalysed by UDP-N-acetylglucosamine/UDP-N-acetylgalactosamine diphosphorylase: uap1 (119900958), uap1l1 (119914552).

## Reaction sequence 3
1. alpha-D-Glucose => alpha-D-Glucose 6-phosphate. ATP + alpha-D-Glucose <=> ADP + alpha-D-Glucose 6-phosphate (R01786, EC 2.7.1.1, 2.7.1.2). Catalysed by hexokinase: 119884553, hkdc1 (119889993), 119889994, 119891113, 119891493, 119895022, 119897855; glucokinase: gck (119891486).
2. alpha-D-Glucose 6-phosphate => D-Glucose 1-phosphate. D-Glucose 1-phosphate <=> alpha-D-Glucose 6-phosphate (R00959, EC 5.4.2.2). Catalysed by phosphoglucomutase: pgm1 (119900403); phosphoglucomutase / phosphopentomutase: pgm2 (119899088).
3. D-Glucose 1-phosphate => UDP-glucose. UTP + D-Glucose 1-phosphate <=> Diphosphate + UDP-glucose (R00289, EC 2.7.7.9). Catalysed by UTP--glucose-1-phosphate uridylyltransferase: 119915305, 119915335, ugp2b (119917044).

## Reaction sequence 4
1. D-Mannose => D-Mannose 6-phosphate. ATP + D-Mannose <=> ADP + D-Mannose 6-phosphate (R01326, EC 2.7.1.1). Catalysed by hexokinase: 119884553, hkdc1, 119889994, 119891113, 119891493, 119895022, 119897855.
2. D-Mannose 6-phosphate <=> D-Mannose 1-phosphate (R01818, EC 5.4.2.8). Catalysed by phosphomannomutase: pmm1 (119884758), pmm2 (119899815).
3. D-Mannose 1-phosphate => GDP-mannose. GTP + D-Mannose 1-phosphate <=> Diphosphate + GDP-mannose (R00885, EC 2.7.7.13). Catalysed by mannose-1-phosphate guanylyltransferase: gmppb (119882026), gmppaa (119903910).

## Reaction sequence 5
1. alpha-D-Galactose => alpha-D-Galactose 1-phosphate. ATP + alpha-D-Galactose <=> ADP + alpha-D-Galactose 1-phosphate (R01092, EC 2.7.1.6). Catalysed by galactokinase: galk1 (119916123).
2. alpha-D-Galactose 1-phosphate => UDP-alpha-D-galactose. UDP-glucose + alpha-D-Galactose 1-phosphate <=> D-Glucose 1-phosphate + UDP-alpha-D-galactose (R00955, EC 2.7.7.12). Catalysed by UDPglucose--hexose-1-phosphate uridylyltransferase: galt (119914142).

## Reaction sequence 6
1. GDP-mannose => GDP-4-dehydro-6-deoxy-D-mannose. GDP-mannose <=> GDP-4-dehydro-6-deoxy-D-mannose + H2O (R00888, EC 4.2.1.47). Catalysed by GDPmannose 4,6-dehydratase: gmds (119900282).
2. GDP-4-dehydro-6-deoxy-D-mannose => GDP-L-fucose. GDP-L-fucose + NADP+ <=> GDP-4-dehydro-6-deoxy-D-mannose + NADPH + H+ (R05692, EC 1.1.1.271). Catalysed by GDP-L-fucose synthase: 119887949, 119900290.

## Reaction sequence 7
1. L-Fucose => L-Fucose 1-phosphate. ATP + L-Fucose <=> ADP + L-Fucose 1-phosphate (R03161, EC 2.7.1.52). Catalysed by fucokinase: 119893164.
2. L-Fucose 1-phosphate => GDP-L-fucose. GTP + L-Fucose 1-phosphate <=> Diphosphate + GDP-L-fucose (R01951, EC 2.7.7.30). Catalysed by fucose-1-phosphate guanylyltransferase: 119900832, 119900889.

## Reaction sequence 8 (genes listed for only part of it)
1. UDP-glucose => UDP-glucuronate. UDP-glucose + H2O + 2 NAD+ <=> UDP-glucuronate + 2 NADH + 2 H+ (R00286, EC 1.1.1.22). Catalysed by UDPglucose 6-dehydrogenase: ugdh (119899074).
2. UDP-glucuronate => UDP-D-xylose. UDP-glucuronate <=> UDP-D-xylose + CO2 (R01384, EC 4.1.1.35). Catalysed by UDP-glucuronate decarboxylase: uxs1 (119904279).
3. UDP-D-xylose <=> UDP-L-arabinose. Reaction R01473. No gene is listed for this step.

## Reaction sequence 9 (genes listed for only part of it)
1. myo-Inositol => D-Glucuronate. myo-Inositol + Oxygen <=> D-Glucuronate + H2O (R01184, EC 1.13.99.1). Catalysed by inositol oxygenase: miox (119894184).
2. D-Glucuronate => D-Glucuronate 1-phosphate. ATP + D-Glucuronate <=> ADP + D-Glucuronate 1-phosphate (R01476, EC 2.7.1.43). Catalysed by glucuronokinase: 119882648.
3. D-Glucuronate 1-phosphate => UDP-glucuronate. Reaction R01381. No gene is listed for this step.

## Further reactions
* dTDP-glucose => dTDP-4-oxo-6-deoxy-D-glucose. dTDP-glucose <=> dTDP-4-oxo-6-deoxy-D-glucose + H2O (R06513, EC 4.2.1.46). Catalysed by dTDP-glucose 4,6-dehydratase: 119903392.
* D-Fructose 6-phosphate <=> D-Mannose 6-phosphate. D-Mannose 6-phosphate <=> D-Fructose 6-phosphate (R00772, EC 5.3.1.8). Catalysed by mannose-6-phosphate isomerase: mpi (119893542).
* N-Acetyl-alpha-D-galactosamine 1-phosphate => UDP-N-acetyl-D-galactosamine. UTP + N-Acetyl-alpha-D-galactosamine 1-phosphate <=> Diphosphate + UDP-N-acetyl-D-galactosamine (R10183, EC 2.7.7.83). Catalysed by UDP-N-acetylglucosamine/UDP-N-acetylgalactosamine diphosphorylase: uap1, uap1l1.
* D-Mannose 6-phosphate => 3-Deoxy-D-glycero-D-galacto-non-2-ulopyranosonate 9-phosphate. Phosphoenolpyruvate + D-Mannose 6-phosphate + H2O <=> 3-Deoxy-D-glycero-D-galacto-non-2-ulopyranosonate 9-phosphate + Orthophosphate (R11439, EC 2.5.1.132). Catalysed by sialic acid synthase: 119884880, 119899378, 119899379.
* 3-Deoxy-D-glycero-D-galacto-non-2-ulopyranosonate => CMP-3-deoxy-D-glycero-D-galacto-non-2-ulopyranosonate. CTP + 3-Deoxy-D-glycero-D-galacto-non-2-ulopyranosonate <=> Diphosphate + CMP-3-deoxy-D-glycero-D-galacto-non-2-ulopyranosonate (R11441, EC 2.7.7.92). Catalysed by N-acylneuraminate/3-deoxy-D-glycero-D-galacto-nononate cytidylyltransferase: 119912402.
* N-Acetyl-D-glucosamine => N-Acetyl-D-glucosamine 6-phosphate. ATP + N-Acetyl-D-glucosamine <=> ADP + N-Acetyl-D-glucosamine 6-phosphate (R01201, EC 2.7.1.59). Catalysed by N-acetylglucosamine kinase: nagk (119912104).
* UDP-glucose <=> UDP-alpha-D-galactose (R00291, EC 5.1.3.2). Catalysed by UDP-glucose 4-epimerase: gale (119910087).
* alpha-D-Glucose 6-phosphate <=> D-Fructose 6-phosphate (R13199, EC 5.3.1.9). Catalysed by glucose-6-phosphate isomerase: gpib (119890658), gpia (119893166).
* D-Fructose => D-Fructose 6-phosphate. ATP + D-Fructose <=> ADP + D-Fructose 6-phosphate (R00760, EC 2.7.1.1). Catalysed by hexokinase: 119884553, hkdc1, 119889994, 119891113, 119891493, 119895022, 119897855.
* D-Glucosamine => D-Glucosamine 6-phosphate. ATP + D-Glucosamine <=> ADP + D-Glucosamine 6-phosphate (R01961, EC 2.7.1.1). Catalysed by hexokinase: 119884553, hkdc1, 119889994, 119891113, 119891493, 119895022, 119897855.
* N-Acetyl-D-galactosamine => N-Acetyl-alpha-D-galactosamine 1-phosphate. N-Acetyl-D-galactosamine + ATP <=> N-Acetyl-alpha-D-galactosamine 1-phosphate + ADP (R08967, EC 2.7.1.157). Catalysed by N-acetylgalactosamine kinase: galk2 (119893799).

This pathway is Biosynthesis of nucleotide sugars - Micropterus salmoides (largemouth bass).
KEGG pathway msam01250
Class: Pathway map

## Modules complete in this genome
* UDP-Glc biosynthesis, Glc => UDP-Glc (M00549)
* UDP-Gal biosynthesis, Gal => UDP-Gal (M00554)
* UDP-GlcNAc biosynthesis, eukaryotes, Fru-6P => UDP-GlcNAc (M00892)
* CMP-Neu5Ac/Neu5Gc biosynthesis, animals, UDP-GlcNAc => CMP-Neu5Ac => CMP-Neu5Gc (M00955)
* GDP-L-Fuc biosynthesis, GDP-Man => GDP-L-Fuc (M01016)
* UDP-GlcNAc biosynthesis, GlcNAc => UDP-GlcNAc (M01003)
* GDP-Man biosynthesis, Man => GDP-Man (M01015)
* GDP-L-Fuc biosynthesis, L-Fuc => GDP-L-Fuc (M01001)
* GDP-Man biosynthesis, Fru-6P => GDP-Man (M01000)
